Valine, leucine, and isoleucine metabolism in an organism or community that the file does not name
Subsystem of SRR9222422.asm1 (Gibbons-Lab/2021_microbiome_course_data), a genome-scale metabolic model of an organism or community that the file does not name. It holds 22 reactions and 10 genes.
The model file names no subsystems; reactions are grouped by the subsystem or pathway that their identifiers have in BiGG, VMH, KEGG or MetaCyc, so a group may be only a fragment of its pathway.

1. 3-hydroxyisobutyryl-CoA hydrolase, EC 3.1.2.4
   (S)-3-Hydroxyisobutyryl-CoA + H2O -> 3-Hydroxy-2-methylpropanoate + CoA + H+  (cytosol)
   MetaNetX MNXR137943

2. 3-hydroxyisobutyrate dehydrogenase, EC 1.1.1.35
   3-Hydroxy-2-methylpropanoate + NAD+ -> H+ + (S)-Methylmalonate semialdehyde + NADH  (cytosol)
   Genes: k79_107_69
   MetaNetX MNXR100633

3. L 3 aminoisobutyrate transaminase
   L-Alanine + (S)-Methylmalonate semialdehyde <-> L-3-Amino-isobutanoate + Pyruvate  (cytosol)

4. Valine-pyruvate aminotransferase, EC 2.6.1.66
   3-Methyl-2-oxobutanoate + L-Alanine <-> Pyruvate + L-Valine  (cytosol)
   Genes: k79_58_19
   Rhea 22912, 22913; KEGG R01215; MetaNetX MNXR105217

5. 2-aceto-2-hydroxybutanoate synthase, EC 2.2.1.6
   2-Oxobutanoate + H+ + Pyruvate -> (S)-2-Aceto-2-hydroxybutanoate + CO2  (cytosol)
   Rhea 27654, 27655; KEGG R08648; MetaNetX MNXR95260

6. Ketol-acid reductoisomerase (2-Acetolactate), EC 1.1.1.86
   (S)-2-Aceto-2-hydroxybutanoate + H+ + NADPH <-> (R)-2,3-Dihydroxy-3-methylpentanoate + NADP+  (cytosol)
   Rhea 13493, 13494; MetaNetX MNXR100902

7. Dihydroxy-acid dehydratase (2,3-dihydroxy-3-methylpentanoate), EC 4.2.1.9
   (R)-2,3-Dihydroxy-3-methylpentanoate -> (S)-3-Methyl-2-oxopentanoate + H2O  (cytosol)
   Rhea 27694, 27695; KEGG R05070; MetaNetX MNXR97359

8. Isoleucine transaminase, EC 2.6.1.42
   2-Oxoglutarate + L-Isoleucine <-> (S)-3-Methyl-2-oxopentanoate + L-Glutamate  (cytosol)
   Genes: k79_81_54
   Rhea 24801, 24802; KEGG R02199; MetaNetX MNXR96228

9. Leucine transaminase, EC 2.6.1.42, 2.6.1.6, 2.6.1.67
   2-Oxoglutarate + L-Leucine <-> 4-Methyl-2-oxopentanoate + L-Glutamate  (cytosol)
   Genes: k79_81_54
   Rhea 18321, 18322; KEGG R01090; MetaNetX MNXR96229

10. Valine transaminase, EC 2.6.1.42, 2.6.1.6
   2-Oxoglutarate + L-Valine <-> 3-Methyl-2-oxobutanoate + L-Glutamate  (cytosol)
   Genes: k79_81_54
   Rhea 24813, 24814; KEGG R01214; MetaNetX MNXR96230

11. 2-isopropylmalate synthase, EC 2.3.3.13
   3-Methyl-2-oxobutanoate + Acetyl-CoA + H2O -> 3-Carboxy-3-hydroxy-4-methylpentanoate + CoA + H+  (cytosol)
   Genes: k79_58_37
   Rhea 21524, 21525; KEGG R01213; MetaNetX MNXR100879

12. 2-isopropylmalate hydratase, EC 4.2.1.33
   2-Isopropylmaleate + H2O <-> 3-Carboxy-3-hydroxy-4-methylpentanoate  (cytosol)
   Genes: k79_58_38
   Rhea 16293, 16294; KEGG R03968; MetaNetX MNXR100826

13. Acetolactate synthase, EC 2.2.1.6
   H+ + 2 Pyruvate -> (S)-2-Acetolactate + CO2  (cytosol)
   Rhea 25249, 25250; KEGG R00226; MetaNetX MNXR95271

14. Ketol-acid reductoisomerase (2,3-dihydroxy-3-methylbutanoate), EC 1.1.1.383, 1.1.1.86
   (R)-2,3-Dihydroxy-3-methylbutanoate + NADP+ <-> (S)-2-Acetolactate + H+ + NADPH  (cytosol)
   Rhea 22068, 22069; KEGG R04439; MetaNetX MNXR97523

15. Acyl CoA dehydrogenase  isobutyryl CoA, EC 1.3.99.2
   2 Isobutyryl-CoA + O2 -> 2 2-Methylprop-2-enoyl-CoA + 2 H2O  (cytosol)
   MetaNetX MNXR95362

16. IBHH
   2 methylbutyraldehyde + NADH <-> H+ + Isobutanol + NAD+  (cytosol)
   Genes: k79_5_67 or k79_68_34

17. 3-isopropylmalate dehydrogenase, EC 1.1.1.85
   3-Carboxy-2-hydroxy-4-methylpentanoate + NAD+ -> 3-Carboxy-4-methyl-2-oxopentanoate + H+ + NADH  (cytosol)
   Genes: k79_58_39
   Rhea 10892, 10893; KEGG R04426; MetaNetX MNXR100878

18. 2-Oxo-4-methyl-3-carboxypentanoate decarboxylation, EC 1.1.1.85
   3-Carboxy-4-methyl-2-oxopentanoate + H+ -> 4-Methyl-2-oxopentanoate + CO2  (cytosol)
   Genes: k79_58_39 or k79_81_54 (can also be spontaneous)
   Rhea 25078, 25079; KEGG R01652; MetaNetX MNXR102180

19. 3-isopropylmalate dehydratase, EC 4.2.1.33
   3-Carboxy-2-hydroxy-4-methylpentanoate <-> 2-Isopropylmaleate + H2O  (cytosol)
   Genes: k79_58_38
   Rhea 10676, 10677; KEGG R04001; MetaNetX MNXR100827

20. Methylmalonate semialdehyde dehydrogenase, EC 1.2.1.27
   2-Methyl-3-oxopropanoate + CoA + NAD+ -> CO2 + NADH + Propanoyl-CoA  (cytosol)
   KEGG R00922; MetaNetX MNXR101662

21. L-threonine deaminase, EC 4.3.1.19
   L-Threonine -> 2-Oxobutanoate + Ammonium  (cytosol)
   Genes: k79_123_41 or k79_87_15
   Rhea 22108, 22109; KEGG R00996; MetaNetX MNXR104714

22. Dihydroxy-acid dehydratase (2,3-dihydroxy-3-methylbutanoate), EC 4.2.1.9
   (R)-2,3-Dihydroxy-3-methylbutanoate -> 3-Methyl-2-oxobutanoate + H2O  (cytosol)
   Rhea 24809, 24810; KEGG R04441; MetaNetX MNXR97358